SRR9222089.asm1 (Gibbons-Lab/2021_microbiome_course_data): Reactions with no subsystem
Organism: an organism or community that the file does not name
47 reactions and 32 genes.

reaction | equation | compartment | EC | gene rule | PMID
Aryl alcohol dehydrogenase | NADH + Phenylacetaldehyde <-> NAD+ + Phenylethyl alcohol | cytosol | - | k141_280_128 | -
Phosphoadenylyl selenate reductase  thioredoxin | 3'-Phosphoadenylylselenate + Reduced thioredoxin -> 2 H+ + Adenosine 3',5'-bisphosphate + Selenite + Oxidized thioredoxin | cytosol | - | k141_550_124 | -
Phosphomethylpyrimidine synthase | 5-amino-1-(5-phospho-D-ribosyl)imidazole + S-Adenosyl-L-methionine -> 4-Amino-2-methyl-5-phosphomethylpyrimidine + Carbon monoxide + 5'-Deoxyadenosine + Formate + H+ + L-Methionine | cytosol | - | k141_589_98 | -
4-amino-5-hydroxymethyl-2-methylpyrimidine 5-phosphotransferase (ATP) | 4-Amino-2-methyl-5-phosphomethylpyrimidine + ATP -> 2-Methyl-4-amino-5-hydroxymethylpyrimidine diphosphate + ADP + H+ | cytosol | - | - | -
Biomass reaction | 0.000223 10-Formyltetrahydrofolate + 0.513689 L-Alanine + 0.000223 S-Adenosyl-L-methionine + 0.295792 L-Arginine + 0.241055 L-Asparagine + 0.241055 L-Aspartate + 54.1248 ATP + 0.005205 Calcium + 0.005205 Chloride + 0.000576 CoA + 0.0001 Co2+ + 0.133508 CTP + 0.000709 Copper + 0.09158 L-Cysteine + 0.026166 DATP + 0.027017 DCTP + 0.027017 DGTP + 0.026166 DTTP + 0.000223 FAD + 0.006715 Fe2+ + 0.007808 Iron (Fe3+) + 0.26316 L-Glutamine + 0.26316 L-Glutamate + 0.612638 Glycine + 0.215096 GTP + 48.6015 H2O + 0.094738 L-Histidine + 0.290529 L-Isoleucine + 0.195193 Potassium + 0.450531 L-Leucine + 0.343161 L-Lysine + 0.153686 L-Methionine + 0.008675 Magnesium + 0.000223 5,10-Methylenetetrahydrofolate + 0.000691 Manganese + 0.0001 Menaquinol 8 + 0.001831 NAD+ + 0.000447 NADP+ + 0.185265 L-Phenylalanine + 0.221055 L-Proline + 0.000223 Pyridoxal 5'-phosphate + 0.000223 Riboflavin C17H20N4O6 + 0.215792 L-Serine + 0.004338 Sulfate + 0.000223 5,6,7,8-Tetrahydrofolate + 0.000223 Thiamine diphosphate + 0.253687 L-Threonine + 0.056843 L-Tryptophan + 0.137896 L-Tyrosine + 0.1 Undecaprenyl-diphospho-N-acetylmuramoyl-(N-acetylglucosamine)-L-ala-D-glu-meso-2,6-diaminopimeloyl-D-ala-D-ala + 0.144104 UTP + 0.423162 L-Valine + 0.000341 Zinc -> 53.95 ADP + 53.95 H+ + 53.9457 Phosphate + 0.773903 Diphosphate | cytosol | - | - | -
Anthranilate synthase (NH3) | Chorismate + Ammonia -> Anthranilate + H2O + Pyruvate | cytosol | - | k141_231_27 and k141_231_28 | -
Pyruvate acetaldehydetransferase (decarboxylating) | 2 H+ + Pyruvate + Thiamine diphosphate -> 2-(alpha-Hydroxyethyl)thiamine diphosphate + CO2 | cytosol | - | k141_578_100 | -
2-aceto-2-hydroxybutanoate synthase | 2-(alpha-Hydroxyethyl)thiamine diphosphate + 2-Oxobutanoate -> (S)-2-Aceto-2-hydroxybutanoate + H+ + Thiamine diphosphate | cytosol | - | k141_578_100 | -
PDC | 2-(alpha-Hydroxyethyl)thiamine diphosphate <-> Acetaldehyde + Thiamine diphosphate | cytosol | - | - | -
Acetolactate synthase | 2-(alpha-Hydroxyethyl)thiamine diphosphate + Pyruvate -> (S)-2-Acetolactate + H+ + Thiamine diphosphate | cytosol | - | k141_578_100 | -
L-alanine dehydrogenase | 2 H+ + NADH + Ammonia + Pyruvate -> L-Alanine + H2O + NAD+ | cytosol | - | k141_513_11 | -
L-aspartate oxidase (deaminating; oxaloacetate) | L-Aspartate + H2O + O2 -> Hydrogen peroxide + H+ + Ammonia + Oxaloacetate | cytosol | - | k141_339_30 | -
Catalase  periplasm | 2 Hydrogen peroxide -> 2 H2O + O2 | periplasm | - | k141_402_31 | -
CTP synthase (NH3) | ATP + Ammonia + UTP -> ADP + CTP + H+ + Phosphate | cytosol | - | k141_503_24 | -
FGFT | N2-Formyl-N1-(5-phospho-D-ribosyl)glycinamide + 2 H+ + 5,6,7,8-Tetrahydrofolate -> N1-(5-Phospho-D-ribosyl)glycinamide + H2O + 5,10-Methenyltetrahydrofolate | cytosol | - | k141_143_80 or k141_448_18 | -
Flavodoxin reductase (NADPH) | Flavodoxin (oxidized) - obsolete + H+ + NADPH -> Flavodoxin (reduced) - obsolete + NADP+ | cytosol | 1.19.1.1 | k141_349_111 or k141_72_1 | -
Fumarate reductase NADH | Fumarate + H+ + NADH -> NAD+ + Succinate | cytosol | - | k141_433_163 | -
Aldose 1 epimerase | D-Galactose <-> Alpha D galactose | cytosol | - | - | -
Galactokinase | Alpha D galactose + ATP -> ADP + Alpha-D-Galactose 1-phosphate + H+ | cytosol | - | k141_530_47 | -
Glutamine synthetase | ATP + L-Glutamate + Ammonia -> ADP + L-Glutamine + Phosphate | cytosol | - | k141_567_147 or k141_567_40 | -
Glutamyl tRNA synthetase | ATP + L-Glutamate + TRNA (Glu) -> AMP + L-Glutamyl-tRNA(Glu) + Diphosphate | cytosol | - | k141_350_220 | -
Glycine oxidoreductase (NADH) | Glyoxylate + 2 H+ + NADH + Ammonia -> Glycine + H2O + NAD+ | cytosol | - | k141_513_11 | -
Histidinol dehydrogenase | L-Histidinol + NAD+ -> 2 H+ + L-Histidinal + NADH | cytosol | - | k141_589_190 | -
Histidinal dehydrogenase | H2O + L-Histidinal + NAD+ -> H+ + L-Histidine + NADH | cytosol | - | k141_589_190 | -
Hydroxymethylbilane synthase | H2O + 4 Porphobilinogen -> 4 H+ + Hydroxymethylbilane + 4 Ammonia | cytosol | - | - | -
2C-methyl-D-erythritol 2,4 cyclodiphosphate dehydratase (FRDX) | 2-C-methyl-D-erythritol 2,4-cyclodiphosphate + 2 Reduced ferredoxin + H+ -> 2 Oxidized ferredoxin + 1-hydroxy-2-methyl-2-(E)-butenyl 4-diphosphate + H2O | cytosol | - | k141_433_129 | -
NADH peroxidase | Hydrogen peroxide + H+ + NADH -> 2 H2O + NAD+ | cytosol | 1.11.1.1 | k141_503_46 or (k141_72_10 and k141_72_9) | -
NADH oxidase | H+ + NADH + O2 -> Hydrogen peroxide + NAD+ | cytosol | 1.6.3.1, 1.6.3.3 | k141_503_46 | -
Naphthoate synthase a | H+ + O-Succinylbenzoyl-CoA -> 1,4-Dihydroxy-2-naphthoyl-CoA + H2O | cytosol | - | k141_589_22 | -
Naphthoate synthase b | 1,4-Dihydroxy-2-naphthoyl-CoA + H2O -> CoA + 1,4-Dihydroxy-2-naphthoate + H+ | cytosol | - | - | -
1 4 dihydroxy 2 naphthoate octaprenyltransferase | 1,4-Dihydroxy-2-naphthoate + NAD+ + All-trans-Octaprenyl diphosphate -> 2-Demethylmenaquinone 8 + CO2 + NADH + Diphosphate | cytosol | - | - | -
Pyrodoxine-5-phosphate synthase a | NAD+ + O-Phospho-4-hydroxy-L-threonine -> 2-Amino-3-oxo-4-phosphonooxybutyrate + H+ + NADH | cytosol | - | k141_373_192 | -
Pyrodoxine-5-phosphate synthase b | 2-Amino-3-oxo-4-phosphonooxybutyrate + H+ -> 3-Amino-2-oxopropyl phosphate + CO2 | cytosol | - | - | -
Pyrodoxine-5-phosphate synthase c | 3-Amino-2-oxopropyl phosphate + 1-deoxy-D-xylulose 5-phosphate <-> 2 H2O + H+ + Pyridoxine 5'-phosphate + Phosphate | cytosol | - | k141_280_91 | -
Prenyl transferase | Farnesyl diphosphate + 4 Isopentenyl diphosphate -> All-trans-Heptaprenyl diphosphate + 4 Diphosphate | cytosol | - | k141_215_102 | -
L-threonine deaminase | L-Threonine -> 2-Oxobutanoate + H+ + Ammonia | cytosol | - | k141_543_25 | -
Tryptophan synthase | C'-(3-Indolyl)-glycerol 3-phosphate -> Glyceraldehyde 3-phosphate + Indole | cytosol | - | k141_231_26 and k141_231_31 | -
Tryptophan synthase | Indole + L-Serine <-> H2O + L-Tryptophan | cytosol | - | k141_231_26 and k141_231_31 | -
Aromatic amino acid aminotransferase phenylalanine | Indolepyruvate + L-Phenylalanine <-> Phenylpyruvate + L-Tryptophan | cytosol | - | k141_550_116 | -
Aromatic amino acid aminotransferase phenylalanine | 4-Methyl-2-oxopentanoate + L-Phenylalanine <-> L-Leucine + Phenylpyruvate | cytosol | - | k141_550_116 | -
Aromatic amino acid aminotransferase tryptophan | 4-Methyl-2-oxopentanoate + L-Tryptophan <-> Indolepyruvate + L-Leucine | cytosol | - | k141_550_116 | -
Aromatic amino acid aminotransferase tryptophan | (S)-3-Methyl-2-oxopentanoate + L-Tryptophan <-> L-Isoleucine + Indolepyruvate | cytosol | - | k141_550_116 | -
Aromatic amino acid aminotransferase phenylalanine | (S)-3-Methyl-2-oxopentanoate + L-Phenylalanine <-> L-Isoleucine + Phenylpyruvate | cytosol | - | k141_550_116 | -
Aromatic amino acid aminotransferase tyrosine | (S)-3-Methyl-2-oxopentanoate + L-Tyrosine <-> 3-(4-Hydroxyphenyl)pyruvate + L-Isoleucine | cytosol | - | k141_550_116 | -
Aromatic amino acid aminotransferase tyrosine | 4-Methyl-2-oxopentanoate + L-Tyrosine <-> 3-(4-Hydroxyphenyl)pyruvate + L-Leucine | cytosol | - | k141_550_116 | -
Aromatic amino acid aminotransferase tyrosine | Phenylpyruvate + L-Tyrosine <-> 3-(4-Hydroxyphenyl)pyruvate + L-Phenylalanine | cytosol | - | k141_550_116 | -
Aromatic amino acid aminotransferase tyrosine | Indolepyruvate + L-Tyrosine <-> 3-(4-Hydroxyphenyl)pyruvate + L-Tryptophan | cytosol | - | k141_550_116 | -

Genes: k141_280_128, k141_578_100, k141_550_124, k141_589_98, k141_513_11, k141_231_27, k141_231_28, k141_339_30, k141_402_31, k141_503_24, k141_143_80, k141_448_18, k141_349_111, k141_72_1, k141_433_163, k141_530_47, k141_567_147, k141_567_40, k141_350_220, k141_589_190, k141_433_129, k141_503_46, k141_72_10, k141_72_9, k141_589_22, k141_373_192, k141_280_91, k141_215_102, k141_543_25, k141_231_26, k141_231_31, k141_550_116